Biosynthesis of nucleotide sugars - Psychrobacillus sp. AK 1817
KEGG pathway psyh01250
Organism: Psychrobacillus sp. AK 1817 (Prokaryotes > Bacteria > Bacilli > Psychrobacillus)
Genes are placed on KEGG's reference pathway by orthology. The organism may not use every step.
Class: Pathway map

UDP-MurNAc biosynthesis, Fru-6P => UDP-MurNAc (module M00995, complete in this genome)
1) D-Fructose 6-phosphate => D-Glucosamine 6-phosphate. L-Glutamine + D-Fructose 6-phosphate <=> L-Glutamate + D-Glucosamine 6-phosphate (R00768, EC 2.6.1.16). Catalysed by glutamine---fructose-6-phosphate transaminase (isomerizing): glmS (D0S48_13510).
2) D-Glucosamine 6-phosphate => alpha-D-Glucosamine 1-phosphate. alpha-D-Glucosamine 1-phosphate <=> D-Glucosamine 6-phosphate (R02060, EC 5.4.2.10). Catalysed by phosphoglucosamine mutase: D0S48_13455.
3) alpha-D-Glucosamine 1-phosphate => N-Acetyl-alpha-D-glucosamine 1-phosphate. Acetyl-CoA + alpha-D-Glucosamine 1-phosphate <=> CoA + N-Acetyl-alpha-D-glucosamine 1-phosphate (R05332, EC 2.3.1.157). Catalysed by bifunctional UDP-N-acetylglucosamine pyrophosphorylase / glucosamine-1-phosphate N-acetyltransferase: glmU (D0S48_12030).
4) N-Acetyl-alpha-D-glucosamine 1-phosphate => UDP-N-acetyl-alpha-D-glucosamine. UTP + N-Acetyl-alpha-D-glucosamine 1-phosphate <=> Diphosphate + UDP-N-acetyl-alpha-D-glucosamine (R00416, EC 2.7.7.23). Catalysed by bifunctional UDP-N-acetylglucosamine pyrophosphorylase / glucosamine-1-phosphate N-acetyltransferase: glmU.
5) UDP-N-acetyl-alpha-D-glucosamine => UDP-N-acetyl-3-(1-carboxyvinyl)-D-glucosamine. Phosphoenolpyruvate + UDP-N-acetyl-alpha-D-glucosamine <=> UDP-N-acetyl-3-(1-carboxyvinyl)-D-glucosamine + Orthophosphate (R00660, EC 2.5.1.7). Catalysed by UDP-N-acetylglucosamine 1-carboxyvinyltransferase: murA (D0S48_08620), D0S48_09045.
6) UDP-N-acetyl-3-(1-carboxyvinyl)-D-glucosamine => UDP-N-acetylmuramate. UDP-N-acetylmuramate + NAD+ <=> UDP-N-acetyl-3-(1-carboxyvinyl)-D-glucosamine + NADH + H+ (R03191, EC 1.3.1.98). Catalysed by UDP-N-acetylmuramate dehydrogenase: D0S48_15010. Alternatively: UDP-N-acetylmuramate + NADP+ <=> UDP-N-acetyl-3-(1-carboxyvinyl)-D-glucosamine + NADPH + H+ (R03192, EC 1.3.1.98). Catalysed by UDP-N-acetylmuramate dehydrogenase: D0S48_15010.

UDP-ManNAc3NAcA biosynthesis, UDP-GlcNAc => UDP-ManNAc3NAcA (module M01035, complete in this genome)
1) UDP-N-acetyl-alpha-D-glucosamine => UDP-N-acetyl-2-amino-2-deoxy-D-glucuronate. UDP-N-acetyl-alpha-D-glucosamine + 2 NAD+ + H2O <=> UDP-N-acetyl-2-amino-2-deoxy-D-glucuronate + 2 NADH + 2 H+ (R00421, EC 1.1.1.136). Catalysed by UDP-N-acetyl-D-glucosamine dehydrogenase: D0S48_07345, D0S48_08215.
2) UDP-N-acetyl-2-amino-2-deoxy-D-glucuronate => UDP-2-acetamido-2-deoxy-alpha-D-ribo-hex-3-uluronate. UDP-N-acetyl-2-amino-2-deoxy-D-glucuronate + NAD+ <=> UDP-2-acetamido-2-deoxy-alpha-D-ribo-hex-3-uluronate + NADH + H+ (R10140, EC 1.1.1.335). Catalysed by UDP-N-acetyl-2-amino-2-deoxyglucuronate dehydrogenase: D0S48_07970.
3) UDP-2-acetamido-2-deoxy-alpha-D-ribo-hex-3-uluronate => UDP-2-acetamido-3-amino-2,3-dideoxy-alpha-D-glucuronate. UDP-2-acetamido-2-deoxy-alpha-D-ribo-hex-3-uluronate + L-Glutamate <=> UDP-2-acetamido-3-amino-2,3-dideoxy-alpha-D-glucuronate + 2-Oxoglutarate (R10141, EC 2.6.1.98). Catalysed by UDP-2-acetamido-2-deoxy-ribo-hexuluronate aminotransferase: D0S48_08205.
4) UDP-2-acetamido-3-amino-2,3-dideoxy-alpha-D-glucuronate => UDP-2,3-diacetamido-2,3-dideoxy-alpha-D-glucuronate. Acetyl-CoA + UDP-2-acetamido-3-amino-2,3-dideoxy-alpha-D-glucuronate <=> CoA + UDP-2,3-diacetamido-2,3-dideoxy-alpha-D-glucuronate (R10100, EC 2.3.1.201). Catalysed by UDP-2-acetamido-3-amino-2,3-dideoxy-glucuronate N-acetyltransferase: D0S48_08210.
5) UDP-2,3-diacetamido-2,3-dideoxy-alpha-D-glucuronate <=> UDP-2,3-diacetamido-2,3-dideoxy-alpha-D-mannuronate (R09600, EC 5.1.3.23). Catalysed by UDP-GlcNAc3NAcA epimerase: D0S48_07325.

UDP-Glc biosynthesis, Glc => UDP-Glc (module M00549, complete in this genome)
1) alpha-D-Glucose => alpha-D-Glucose 6-phosphate. ATP + alpha-D-Glucose <=> ADP + alpha-D-Glucose 6-phosphate (R01786, EC 2.7.1.2). Catalysed by glucokinase: D0S48_14105.
2) alpha-D-Glucose 6-phosphate => D-Glucose 1-phosphate. D-Glucose 1-phosphate <=> alpha-D-Glucose 6-phosphate (R00959, EC 5.4.2.2). Catalysed by phosphoglucomutase: D0S48_17360.
3) D-Glucose 1-phosphate => UDP-glucose. UTP + D-Glucose 1-phosphate <=> Diphosphate + UDP-glucose (R00289, EC 2.7.7.9). Catalysed by UTP--glucose-1-phosphate uridylyltransferase: galU (D0S48_07305).

Further reactions
  UDP-N-acetyl-alpha-D-glucosamine => UDP-2-acetamido-2,6-dideoxy-beta-L-arabino-hexos-4-ulose. UDP-N-acetyl-alpha-D-glucosamine <=> UDP-2-acetamido-2,6-dideoxy-beta-L-arabino-hexos-4-ulose + H2O (R09697, EC 4.2.1.115). Catalysed by UDP-N-acetylglucosamine 4,6-dehydratase: pseB (D0S48_07160).
  UDP-N-acetyl-alpha-D-glucosamine => UDP-2-acetamido-4-dehydro-2,6-dideoxyglucose. UDP-N-acetyl-alpha-D-glucosamine <=> UDP-2-acetamido-4-dehydro-2,6-dideoxyglucose + H2O (R10266, EC 4.2.1.135). Catalysed by UDP-N-acetylglucosamine 4,6-dehydratase: D0S48_08255.
  UDP-2,4-bis(acetamido)-2,4,6-trideoxy-beta-L-altropyranose => 2,4-Bis(acetamido)-2,4,6-trideoxy-beta-L-altropyranose. UDP-2,4-bis(acetamido)-2,4,6-trideoxy-beta-L-altropyranose + H2O <=> 2,4-Bis(acetamido)-2,4,6-trideoxy-beta-L-altropyranose + UDP (R09834, EC 3.6.1.57). Catalysed by UDP-2,4-diacetamido-2,4,6-trideoxy-beta-L-altropyranose hydrolase: pseG (D0S48_07145).
  D-glycero-beta-D-manno-Heptose 1,7-bisphosphate => D-glycero-beta-D-manno-Heptose 1-phosphate. D-glycero-beta-D-manno-Heptose 1,7-bisphosphate + H2O <=> D-glycero-beta-D-manno-Heptose 1-phosphate + Orthophosphate (R05647, EC 3.1.3.82). Catalysed by D-glycero-D-manno-heptose 1,7-bisphosphate phosphatase: D0S48_04125.
  GDP-4-dehydro-6-deoxy-D-mannose => GDP-4-amino-4,6-dideoxy-alpha-D-mannose. GDP-4-amino-4,6-dideoxy-alpha-D-mannose + 2-Oxoglutarate <=> GDP-4-dehydro-6-deoxy-D-mannose + L-Glutamate (R10460, EC 2.6.1.102). Catalysed by perosamine synthetase: D0S48_03995, pseC (D0S48_07155).
  D-glycero-alpha-D-manno-Heptose 1,7-bisphosphate => D-glycero-alpha-D-manno-Heptose 1-phosphate. D-glycero-alpha-D-manno-Heptose 1,7-bisphosphate + H2O <=> D-glycero-alpha-D-manno-Heptose 1-phosphate + Orthophosphate (R09771, EC 3.1.3.83). Catalysed by D-glycero-D-manno-heptose 1,7-bisphosphate phosphatase: D0S48_04125.
  1,6-Anhydro-N-acetyl-beta-muramate => N-Acetylmuramic acid 6-phosphate. ATP + 1,6-Anhydro-N-acetyl-beta-muramate + H2O <=> ADP + N-Acetylmuramic acid 6-phosphate (R12755, EC 2.7.1.170). Catalysed by anhydro-N-acetylmuramic acid kinase: D0S48_00120.
  UDP-N-acetyl-alpha-D-glucosamine <=> UDP-N-acetyl-D-mannosamine (R00420, EC 5.1.3.14). Catalysed by UDP-N-acetylglucosamine 2-epimerase (non-hydrolysing): D0S48_02125.
  UDP-glucose <=> UDP-alpha-D-galactose (R00291, EC 5.1.3.2). Catalysed by UDP-glucose 4-epimerase: D0S48_10270.
  alpha-D-Glucose 6-phosphate <=> D-Fructose 6-phosphate (R13199, EC 5.3.1.9). Catalysed by glucose-6-phosphate isomerase: D0S48_14110.
  D-Fructose => D-Fructose 6-phosphate. ATP + D-Fructose <=> ADP + D-Fructose 6-phosphate (R00760, EC 2.7.1.4). Catalysed by fructokinase: D0S48_06300, D0S48_07505.

Modules complete in this genome
  UDP-Glc biosynthesis, Glc => UDP-Glc (M00549)
  UDP-GlcNAc biosynthesis, prokaryotes, Fru-6P => UDP-GlcNAc (M00909)
  UDP-MurNAc biosynthesis, Fru-6P => UDP-MurNAc (M00995)
  UDP-ManNAc3NAcA biosynthesis, UDP-GlcNAc => UDP-ManNAc3NAcA (M01035)
